AGORA2 Streptococcus mutans A19: Vitamin B2 metabolism
Organism: Streptococcus mutans A19
6 reactions and 12 genes.

- 4 Fe2+ + 4 H+ + O2 -> 4 Fe3+ + 2 H2O in the cytosol. Ferroxidase (EC 1.16.3.1), encoded by SMU58_RS03370.
- ATP + GTP -> AMP + Guanosine 3-diphosphate 5-triphosphate + H+ in the cytosol. GTP diphosphokinase (EC 2.7.6.5), encoded by SMU58_RS05570 or (SMU58_RS07905 or SMU58_RS02495 or yjbM [WP_002262292.1] or WP_002268771.1).
- H2O + NMN -> phosphate + N-Ribosylnicotinamide in the cytosol. 5-Nucleotidase (dTMP) (EC 3.1.3.35, 3.1.3.5, 3.1.3.89), encoded by SMU58_RS09455.
- ATP + Riboflavin -> ADP + FMN + H+ in the cytosol. Riboflavin Kinase (EC 2.7.1.26), encoded by SMU58_RS08340 and SMU58_RS08340.
- ATP + FMN + H+ -> FAD + Diphosphate in the cytosol. FMN Adenylyltransferase (EC 2.7.7.2), encoded by SMU58_RS08340 and SMU58_RS08340.
- FMN + H+ + NADH -> Reduced FMN + NAD+ in the cytosol. FMN reductase (EC 1.5.1.29), encoded by WP_002269739.1 or I6L88_RS09460 [WP_002263481.1] or I6L88_RS03975 [WP_002262251.1] or I6L88_RS03970 [WP_002264275.1].

Genes: SMU58_RS03370, SMU58_RS08340, WP_002269739.1, I6L88_RS09460, I6L88_RS03975, I6L88_RS03970, SMU58_RS05570, SMU58_RS07905, SMU58_RS02495, yjbM, WP_002268771.1, SMU58_RS09455